A KEGG organism pathway
Organism: Thermoanaerobacterium thermosaccharolyticum M0795 (Prokaryotes > Bacteria > Clostridia > Thermoanaerobacterium)
Derived from the reference map by orthology, which does not show that the pathway is active here.

## Reactions
- Acetyl-CoA => Acetoacetyl-CoA. 2 Acetyl-CoA <=> CoA + Acetoacetyl-CoA (R00238, EC 2.3.1.9). Catalysed by acetyl-CoA C-acetyltransferase: Thethe_01663.
- Glycine => L-Serine. 5,10-Methylenetetrahydrofolate + Glycine + H2O <=> Tetrahydrofolate + L-Serine (R00945, EC 2.1.2.1). Catalysed by glycine hydroxymethyltransferase: Thethe_00566.
- Glycine => Ammonia. Glycine + Tetrahydrofolate + NAD+ <=> 5,10-Methylenetetrahydrofolate + Ammonia + CO2 + NADH + H+ (R01221, EC 1.4.1.27). Catalysed by glycine cleavage system P protein (glycine dehydrogenase) subunit 1: Thethe_01960; glycine cleavage system P protein (glycine dehydrogenase) subunit 2: Thethe_01961; dihydrolipoyl dehydrogenase: Thethe_01963; glycine cleavage system T protein (aminomethyltransferase): Thethe_01958; glycine cleavage system H protein: Thethe_01959.
- Citrate <=> cis-Aconitate. Citrate <=> cis-Aconitate + H2O (R01325, EC 4.2.1.3). Catalysed by aconitate hydratase: Thethe_02307.
- cis-Aconitate <=> Isocitrate. Isocitrate <=> cis-Aconitate + H2O (R01900, EC 4.2.1.3). Catalysed by aconitate hydratase: Thethe_02307.
- L-Glutamate => L-Glutamine. ATP + L-Glutamate + Ammonia <=> ADP + Orthophosphate + L-Glutamine (R00253, EC 6.3.1.2). Catalysed by glutamine synthetase: Thethe_01015, Thethe_01165.
- D-Glycerate => 2-Phospho-D-glycerate. D-Glycerate + ATP <=> 2-Phospho-D-glycerate + ADP (R08572, EC 2.7.1.165). Catalysed by glycerate 2-kinase: Thethe_02636.
- 4-Hydroxy-2-oxoglutarate <=> Pyruvate + Glyoxylate (R00470, EC 4.1.3.16, 4.1.3.42). Catalysed by 2-dehydro-3-deoxyphosphogluconate aldolase / (4S)-4-hydroxy-2-oxoglutarate aldolase: Thethe_02532, Thethe_01917; 4-hydroxy-2-oxoglutarate aldolase: Thethe_02138.
- N-Formylderivatives => Formate. L-Formylkynurenine + H2O <=> Formate + L-Kynurenine (R01959, EC 3.5.1.9). Catalysed by arylformamidase: Thethe_01640.

The pathway described above: Glyoxylate and dicarboxylate metabolism - Thermoanaerobacterium thermosaccharolyticum M0795
KEGG pathway tto00630
Class: Metabolism > Carbohydrate metabolism

## Modules complete in this genome
- Glycine cleavage system (M00621)
